Cardiolipin Biosynthesis CL(i-13:0/i-18:0/i-13:0/i-20:0) (SMP0058989, PW059925)

Organism: Homo sapiens
Category: Disease

Description
Cardiolipin (CL) is an important component of the inner mitochondrial membrane where it constitutes about 20% of the total lipid composition. It is essential for the optimal function of numerous enzymes that are involved in mitochondrial energy metabolism. (Wikipedia) Cardiolipin biosynthesis occurs mainly in the mitochondria, but there also exists an alternative synthesis route for CDP-diacylglycerol that takes place in the endoplasmic reticulum. This second route may supplement this pathway. All membrane-localized enzymes are coloured dark green in the image. First, dihydroxyacetone phosphate (or glycerone phosphate) from glycolysis is used by the cytosolic enzyme glycerol-3-phosphate dehydrogenase [NAD(+)] to synthesize sn-glycerol 3-phosphate. Second, the mitochondrial outer membrane enzyme glycerol-3-phosphate acyltransferase esterifies an acyl-group to the sn-1 position of sn-glycerol 3-phosphate to form 1-acyl-sn-glycerol 3-phosphate (lysophosphatidic acid or LPA). Third, the enzyme 1-acyl-sn-glycerol-3-phosphate acyltransferase converts LPA into phosphatidic acid (PA or 1,2-diacyl-sn-glycerol 3-phosphate) by esterifying an acyl-group to the sn-2 position of the glycerol backbone. PA is then transferred to the inner mitochondrial membrane to continue cardiolipin synthesis. Fourth, magnesium-dependent phosphatidate cytidylyltransferase catalyzes the conversion of PA into CDP-diacylglycerol. Fifth, CDP-diacylglycerol--glycerol-3-phosphate 3-phosphatidyltransferase synthesizes phosphatidylglycerophosphate (PGP). Sixth, phosphatidylglycerophosphatase and protein-tyrosine phosphatase dephosphorylates PGP to form phosphatidylglycerol (PG). Last, cardiolipin synthase catalyzes the synthesis of cardiolipin by transferring a phosphatidyl group from a second CDP-diacylglycerol to PG. It requires a divalent metal cation cofactor. Newly synthesized cardiolipins undergo remodeling, a process carried out by the enzyme tafazzin. A mutated tafazzin gene disrupts this post-synthetic remodeling and causes Barth syndrome (BTHS), an X-linked human disease (PMID: 16973164). BTHS patients seem to lack acyl specificity and consequently, many potential cardiolipin species can exist (PMID: 16226238).

Proteins
Phosphatidate cytidylyltransferase 2 (CDS2, O95674); Cardiolipin synthase (CRLS1, Q9UJA2); CDP-diacylglycerol--glycerol-3-phosphate 3-phosphatidyltransferase, mitochondrial (PGS1, Q32NB8); Glycerol-3-phosphate acyltransferase 1, mitochondrial (GPAM, Q9HCL2); Glycerol-3-phosphate dehydrogenase [NAD(+)], cytoplasmic (GPD1, P21695); Phosphatidylglycerophosphatase and protein-tyrosine phosphatase 1 (PTPMT1, Q8WUK0); 1-acyl-sn-glycerol-3-phosphate acyltransferase epsilon (AGPAT5, Q9NUQ2)

Metabolites
CDP-DG(i-13:0/i-18:0); CDP-DG(i-13:0/i-20:0); CL(i-13:0/i-18:0/i-13:0/i-20:0); Coenzyme A; Cytidine monophosphate; Cytidine triphosphate; Dihydroxyacetone phosphate; Glycerol 3-phosphate; Hydrogen Ion; Isooctadecanoyl-CoA; Isotridecanoyl-CoA; LPA(i-13:0/0:0); NAD; NADH; PA(i-13:0/i-18:0); PG(i-13:0/i-18:0); PGP(i-13:0/i-18:0); Phosphate; Pyrophosphate; Water

Reactions
1. NADH + Dihydroxyacetone phosphate + Hydrogen Ion => NAD + Glycerol 3-phosphate; catalyst: Glycerol-3-phosphate dehydrogenase [NAD(+)], cytoplasmic (GPD1)
2. Isotridecanoyl-CoA + Glycerol 3-phosphate => Coenzyme A + LPA(i-13:0/0:0); catalyst: Glycerol-3-phosphate acyltransferase 1, mitochondrial (GPAM)
3. LPA(i-13:0/0:0) + Isooctadecanoyl-CoA => Coenzyme A + PA(i-13:0/i-18:0); catalyst: 1-acyl-sn-glycerol-3-phosphate acyltransferase epsilon (AGPAT5)
4. Cytidine triphosphate + PA(i-13:0/i-18:0) => CDP-DG(i-13:0/i-18:0) + Pyrophosphate; catalyst: Phosphatidate cytidylyltransferase 2 (CDS2); EC 2.7.7.41
5. CDP-DG(i-13:0/i-18:0) + Glycerol 3-phosphate => Cytidine monophosphate + PGP(i-13:0/i-18:0); catalyst: CDP-diacylglycerol--glycerol-3-phosphate 3-phosphatidyltransferase, mitochondrial (PGS1); EC 2.7.8.5
6. PGP(i-13:0/i-18:0) + Water => PG(i-13:0/i-18:0) + Phosphate; catalyst: Phosphatidylglycerophosphatase and protein-tyrosine phosphatase 1 (PTPMT1)
7. PG(i-13:0/i-18:0) + CDP-DG(i-13:0/i-20:0) => Cytidine monophosphate + CL(i-13:0/i-18:0/i-13:0/i-20:0); catalyst: Cardiolipin synthase (CRLS1)

Linked pathways
Glycolysis via Dihydroxyacetone phosphate

References
PMID 16678169, PMID 21173190, PMID 22409430, PMID 18238778, PMID 16460752, PMID 24549054, PMID 7772607, PMID 14702039, PMID 17974005